Propanoate Metabolism in an organism or community that the file does not name
Subsystem of sve_target_model_sco (kaist-sbml/gem), a genome-scale metabolic model of an organism or community that the file does not name. It holds 6 reactions and 31 genes.

reaction | equation | compartment | EC | gene rule | PMID
MMM: methylmalonyl-CoA mutase | Succinyl-CoA <-> (R)-Methylmalonyl-CoA | cytoplasm | - | SVEN_RS32585 or SVEN_RS25150 or SVEN_RS31255 or SVEN_RS32590 or SVEN_RS22555 | -
MME: methylmalonyl-CoA epimerase | (R)-Methylmalonyl-CoA <-> (S)-Methylmalonyl-CoA | cytoplasm | 5.1.99.1 | SVEN_RS25055 | -
MMSAD3: methylmalonate-semialdehyde dehydrogenase (malonic semialdehyde) | Coenzyme A + Nicotinamide adenine dinucleotide + Malonate semialdehyde -> Acetyl-CoA + Nicotinamide adenine dinucleotide - reduced + CO2 | cytoplasm | 1.2.1, 1.2.1.18, 1.2.1.27 | SVEN_RS26395 or SVEN_RS10005 or SVEN_RS35375 or SVEN_RS05885 or SVEN_RS06470 or SVEN_RS12415 or SVEN_RS22155 or SVEN_RS01540 or SVEN_RS22740 or SVEN_RS00585 or SVEN_RS27650 or SVEN_RS26525 or SVEN_RS16190 or SVEN_RS02380 or SVEN_RS33565 or SVEN_RS15285 or SVEN_RS26455 | -
MMSAD4: methylmalonate-semialdehyde dehydrogenase (methymalonate semialdehyde) | Coenzyme A + Nicotinamide adenine dinucleotide + (S)-Methylmalonate semialdehyde -> Nicotinamide adenine dinucleotide - reduced + CO2 + Propanoyl-CoA | cytoplasm | - | SVEN_RS26395 or SVEN_RS10005 or SVEN_RS35375 or SVEN_RS05885 or SVEN_RS06470 or SVEN_RS12415 or SVEN_RS22155 or SVEN_RS01540 or SVEN_RS22740 or SVEN_RS00585 or SVEN_RS27650 or SVEN_RS26525 or SVEN_RS16190 or SVEN_RS02380 or SVEN_RS33565 or SVEN_RS15285 or SVEN_RS26455 | -
PPCOAC: propionyl-CoA carboxylase | Propanoyl-CoA + Bicarbonate + ATP -> (S)-Methylmalonyl-CoA + Phosphate + H+ + ADP | cytoplasm | 6.4.1.3 | (SVEN_RS12625 and SVEN_RS22830 and SVEN_RS20795 and SVEN_RS25900 and SVEN_RS29720 and SVEN_RS22800 and SVEN_RS20800 and SVEN_RS12630) or (SVEN_RS12625 and SVEN_RS22830 and SVEN_RS20795 and SVEN_RS25900 and SVEN_RS29720 and SVEN_RS22800 and SVEN_RS20800 and SVEN_RS12630) or SVEN_RS22800 or SVEN_RS20800 or SVEN_RS12630 | -
MMSAD5: methylmalonate-semialdehyde dehydrogenase (methymalonate semialdehyde, non-decarboxylating) | Coenzyme A + Nicotinamide adenine dinucleotide + (S)-Methylmalonate semialdehyde -> Nicotinamide adenine dinucleotide - reduced + (R)-Methylmalonyl-CoA + H+ | cytoplasm | - | SVEN_RS26395 or SVEN_RS10005 or SVEN_RS35375 or SVEN_RS05885 or SVEN_RS06470 or SVEN_RS12415 or SVEN_RS22155 or SVEN_RS01540 or SVEN_RS22740 or SVEN_RS00585 or SVEN_RS27650 or SVEN_RS26525 or SVEN_RS16190 or SVEN_RS02380 or SVEN_RS33565 or SVEN_RS15285 or SVEN_RS26455 | -

Genes: SVEN_RS25055, SVEN_RS32585, SVEN_RS25150, SVEN_RS31255, SVEN_RS32590, SVEN_RS22555, SVEN_RS26395, SVEN_RS10005, SVEN_RS35375, SVEN_RS05885, SVEN_RS06470, SVEN_RS12415, SVEN_RS22155, SVEN_RS01540, SVEN_RS22740, SVEN_RS00585, SVEN_RS27650, SVEN_RS26525, SVEN_RS16190, SVEN_RS02380, SVEN_RS33565, SVEN_RS15285, SVEN_RS26455, SVEN_RS12625, SVEN_RS22830, SVEN_RS20795, SVEN_RS25900, SVEN_RS29720, SVEN_RS22800, SVEN_RS20800, SVEN_RS12630